mbry_add_bio_from_modelseed (xinlia/BuildGEM): Phenylalanine metabolism
Organism: Methylocystis bryophila
9 reactions.
The model file names no subsystems; reactions are grouped by the subsystem or pathway that their identifiers have in BiGG, VMH, KEGG or MetaCyc, so a group may be only a fragment of its pathway.

- L-Phenylalanine + H+ → Phenethylamine + CO2 in the cytosol. L-phenylalanine carboxy-lyase (phenylethylamine-forming) (EC 4.1.1.28, 4.1.1.53), no gene assigned.
- H2O + O2 + Phenethylamine ⇌ alpha-Tolualdehyde + NH3 + H2O2 in the cytosol. Phenethylamine:oxygen oxidoreductase (deaminating) (EC 1.4.3.21, 1.4.3.4, 1.4.3.6), no gene assigned.
- 2-Oxoglutarate + L-Phenylalanine ⇌ L-Glutamate + Phenylpyruvate in the cytosol. L-Phenylalanine:2-oxoglutarate aminotransferase (EC 2.6.1.1, 2.6.1.5, 2.6.1.57), no gene assigned.
- Phenylpyruvate + O2 → 2-Hydroxyphenylacetate + CO2 in the cytosol. Phenylpyruvate:oxygen oxidoreductase (hydroxylating,decarboxylating) (EC 1.13.11.27), no gene assigned.
- Tetrahydrobiopterin + O2 + L-Phenylalanine → Dihydrobiopterin + H2O + L-Tyrosine in the cytosol. L-Phenylalanine,tetrahydrobiopterin:oxygen oxidoreductase (4-hydroxylating) (EC 1.14.16.1), no gene assigned.
- O2 + L-Phenylalanine → H2O + CO2 + 2-Phenylacetamide in the cytosol. L-Phenylalanine:oxygen 2-oxidoreductase (decarboxylating) (EC 1.11.1.21, 1.11.1.7, 1.13.12.9), no gene assigned.
- 2-Phenylacetamide + H2O + H+ → PACT + NH3 in the cytosol. 2-phenylacetamide amidohydrolase (EC 3.5.1.4), no gene assigned.
- 5-Carboxy-2-pentenoyl-CoA + H2O → (3S)-3-Hydroxyadipyl-CoA in the cytosol. (3S)-3-hydroxyacyl-CoA hydro-lyase (EC 4.2.1.17), no gene assigned.
- NAD + (3S)-3-Hydroxyadipyl-CoA → 3-Oxoadipyl-CoA + NADH + H+ in the cytosol. (S)-3-hydroxyacyl-CoA:NAD+ oxidoreductase (EC 1.1.1.157, 1.1.1.35), no gene assigned.